L-arginine biosynthesis IV (archaebacteria) in an organism or community that the file does not name
Subsystem of output_orthofinder_from_sf301 (PaulineGHG/aucomana), a genome-scale metabolic model of an organism or community that the file does not name. It holds 5 reactions and 5 genes.

- 2 ATP + hydrogencarbonate + L-glutamine + H2O => L-glutamate + carbamoyl phosphate + 2 ADP + phosphate + 2 H+ in the cytosol. carbamoyl-phosphate synthase large subunit, encoded by ECIAI1_0034.
- L-ornithine + carbamoyl phosphate <=> H+ + L-citrulline + phosphate in the cytosol. ornithine carbamoyltransferase 1, encoded by ECIAI1_4485.
- L-aspartate + ATP + L-citrulline => H+ + L-arginino-succinate + diphosphate + AMP in the cytosol. argininosuccinate synthetase, encoded by ECIAI1_3321.
- L-arginino-succinate <=> fumarate + L-arginine in the cytosol. argininosuccinate lyase, encoded by ECIAI1_4168.
- ATP + an [amino-group carrier protein]-C-terminal-γ-(L-glutamyl)-L-glutamate => ADP + an [amino-group carrier protein]-C-terminal-γ-(5-phospho-L-glutamyl)-L-glutamate in the cytosol. acetylglutamate kinase, encoded by ECIAI1_4167.

Genes: ECIAI1_4168, ECIAI1_3321, ECIAI1_0034, ECIAI1_4485, ECIAI1_4167